Ustilago Maydis Genome-Scale Metabolic Model (iAMB-RWTH-Aachen/Ustilago_maydis-GEM): genome-scale metabolic model of Mycosarcoma maydis
File iCL1079.xml in the GitHub repository iAMB-RWTH-Aachen/Ustilago_maydis-GEM.

The model has 2218 reactions, 1987 metabolites and 1079 genes. Metabolites by compartment: cytoplasm 1653, extracellular space 285, mitochondrial Lumen 48, mitochondrial Intermembrane Space 1.

Subsystems (reactions, genes):
- Reactions with no subsystem: 1201, 644
- PWY66-391, PWY-7288: 35, 13
- palmitate biosynthesis I (type I fatty acid synthase): 28, 14
- cholesterol biosynthesis II (via 24,25-dihydrolanosterol): 24, 4
- phytosterol biosynthesis (plants): 24, 1
- PWY66-341, PWY66-4, PWY-6074: 22, 6
- tRNA charging: 20, 34
- Manually-Added-TrnsprtRXNs: 20, 9
- PWY-6951: 17, 14
- very long chain fatty acid biosynthesis II: 16, 8
- protein N-glycosylation initial phase (eukaryotic): 15, 11
- ubiquinol-6 biosynthesis from 4-aminobenzoate (yeast): 12, 5
- L-histidine biosynthesis: 11, 6
- 9-cis, 11-trans-octadecadienoyl-CoA degradation (isomerase-dependent, yeast): 10, 9
- fatty acid beta-oxidation VI (peroxisome): 10, 6
- ceramide and sphingolipid recycling and degradation (yeast): 10, 2
- mitochondrial NADPH production (yeast): 10, 7
- terminal O-glycans residues modification (via type 2 precursor disaccharide): 10, 1
- phenylacetate degradation I (aerobic): 9, 7
- flavin biosynthesis III (fungi): 9, 7
- crotonate fermentation (to acetate and cyclohexane carboxylate): 9, 0
- NAD salvage pathway I (PNC VI cycle): 8, 1
- 10-trans-heptadecenoyl-CoA degradation (reductase-dependent, yeast): 7, 10
- 10-cis-heptadecenoyl-CoA degradation (yeast): 7, 10
- L-valine degradation I: 7, 9
- L-tryptophan biosynthesis: 6, 5
- L-ascorbate biosynthesis IV (animals, D-glucuronate pathway): 6, 1
- PWY-2201, 1CMET2-PWY: 6, 7
- L-ascorbate biosynthesis V (euglena, D-galacturonate pathway): 6, 0
- D-galactose degradation IV: 6, 3
- L-lysine biosynthesis IV: 6, 6
- inosine-5'-phosphate biosynthesis II: 5, 4
- L-tryptophan degradation to 2-amino-3-carboxymuconate semialdehyde: 5, 6
- 2-methylcitrate cycle I: 5, 5
- guanosine ribonucleotides de novo biosynthesis: 5, 7
- hypusine biosynthesis: 5, 2
- pentose phosphate pathway (non-oxidative branch): 5, 8
- mevalonate pathway I: 5, 4
- diacylglycerol and triacylglycerol biosynthesis: 5, 3
- 3-phosphoinositide biosynthesis: 5, 5
- UTP and CTP dephosphorylation I: 5, 33
- L-arginine biosynthesis II (acetyl cycle): 5, 3
- pyridoxal 5'-phosphate salvage I: 5, 2
- UMP biosynthesis I: 5, 4
- sphingosine and sphingosine-1-phosphate metabolism: 5, 3
- octanoyl-[acyl-carrier protein] biosynthesis (mitochondria, yeast): 5, 4
- L-leucine biosynthesis: 5, 5
- L-arginine biosynthesis IV (archaebacteria): 5, 2
- neurosporaxanthin biosynthesis: 5, 3
- oleate beta-oxidation (isomerase-dependent, yeast): 4, 3
- phosphopantothenate biosynthesis I: 4, 6
- fatty acid beta-oxidation V (unsaturated, odd number, di-isomerase-dependent): 4, 3
- PWY-5177, PWY-7401: 4, 7
- tetrapyrrole biosynthesis II (from glycine): 4, 3
- 10-trans-heptadecenoyl-CoA degradation (MFE-dependent, yeast): 4, 6
- ergosterol biosynthesis I: 4, 5
- phospholipid remodeling (phosphatidylethanolamine, yeast): 4, 5
- L-tyrosine degradation I: 4, 3
- L-isoleucine degradation I: 4, 4
- UDP-N-acetyl-D-glucosamine biosynthesis II: 4, 4
- L-isoleucine biosynthesis I (from threonine): 4, 6
- purine deoxyribonucleosides degradation I: 4, 4
- gamma-glutamyl cycle: 4, 4
- 5-aminoimidazole ribonucleotide biosynthesis I: 4, 3
- L-homoserine biosynthesis: 4, 3
- TCA, PWY-7268: 4, 3
- L-lysine degradation XI (mammalian): 4, 6
- siroheme biosynthesis: 4, 2
- biotin-carboxyl carrier protein assembly: 4, 4
- ceramide de novo biosynthesis: 4, 4
- formaldehyde oxidation II (glutathione-dependent): 4, 3
- coenzyme A biosynthesis I (prokaryotic): 4, 3
- cholesterol biosynthesis III (via desmosterol): 4, 0
- PWY-5083, PWY-7268, PWY-7269: 4, 2
- triacylglycerol degradation: 3, 2
- PWY-7337, PWY-7338: 3, 1
- L-serine degradation: 3, 1
- adenosine ribonucleotides de novo biosynthesis: 3, 4
- L-arginine degradation X (arginine monooxygenase pathway): 3, 6
- selenate reduction: 3, 1
- dehydro-D-arabinono-1,4-lactone biosynthesis: 3, 3
- adenosine nucleotides degradation II: 3, 1
- L-methionine degradation III: 3, 7
- biotin biosynthesis from 8-amino-7-oxononanoate I: 3, 2
- L-serine biosynthesis I: 3, 4
- pyrimidine deoxyribonucleotides de novo biosynthesis I: 3, 6
- PWY-7210, PWY-7184, PWY-7197: 3, 4
- L-arabinose degradation II: 3, 7
- glycogen degradation I: 3, 7
- phosphatidate biosynthesis (yeast): 3, 2
- GLYOXYLATE-BYPASS, PWY66-398, TCA, PWY-5690: 3, 3
- urate conversion to allantoin I: 3, 1
- PWY66-398, TCA, PWY-5690: 3, 4
- L-leucine degradation I: 3, 6
- sphingomyelin metabolism: 3, 1
- PWY-6351, PWY-6352: 3, 5
- phosphatidylcholine biosynthesis V: 3, 2
- quinate degradation II: 3, 4
- heme degradation I: 3, 1
- glucose and glucose-1-phosphate degradation: 3, 0
- epoxysqualene biosynthesis: 3, 2
- pyrimidine ribonucleosides salvage I: 3, 1
- ANAGLYCOLYSIS-PWY, GLYCOLYSIS, PWY66-400, PWY-1042, PWY-5484, GLUCONEO-PWY: 3, 4
- phospholipases: 3, 0
- PWY-7388, PWY-5994: 3, 11
- cyanate degradation: 3, 2
- NAD(P)/NADPH interconversion: 3, 0
- pyruvate decarboxylation to acetyl CoA: 3, 3
- folate transformations I: 3, 0
- LYSINE-DEG1-PWY, LYSINE-AMINOAD-PWY: 3, 5
- L-tyrosine degradation III: 3, 7
- ANAGLYCOLYSIS-PWY, GLYCOLYSIS, PWY66-400, PWY-1042, PWY-5484, SUCSYN-PWY, GLUCONEO-PWY: 3, 3
- PWY66-341, PWY66-3: 3, 0
- tetrahydrofolate biosynthesis: 3, 1
- Manually-Added-RXNs, CHORISMATE-BIOSYNTHESIS-I: 3, 1
- Manually-Added-RXNs: 3, 10
- Itaconate Synthetis Pathway, Manually-Added-RXNs: 3, 3
- NAD biosynthesis from 2-amino-3-carboxymuconate semialdehyde: 2, 1
- PWY-7339, PWY-7337, PWY-7338: 2, 0
- sulfate activation for sulfonation: 2, 2
- sucrose degradation III (sucrose invertase): 2, 3
- PWY66-400: 2, 3
- methylglyoxal degradation I: 2, 2
- PWY-801, HOMOCYSDEGR-PWY: 2, 4
- L-isoleucine degradation II: 2, 7
- L-valine degradation II: 2, 7
- L-leucine degradation III: 2, 7
- PWY66-411: 2, 1
- PWY-5046, VALDEG-PWY: 2, 4
- phosphatidylcholine resynthesis via glycerophosphocholine: 2, 2
- PWY-7222, PWY-7226: 2, 5
- PWY-7227, PWY-7220: 2, 5
- UTP and CTP de novo biosynthesis: 2, 4
- betaxanthin biosynthesis (via dopamine): 2, 1
- PWY-7353: 2, 1
- CITRULBIO-PWY, ARGININE-SYN4-PWY, PROSYN-PWY: 2, 2
- pentose phosphate pathway (oxidative branch) I: 2, 1
- glycolysis IV (plant cytosol): 2, 5
- ANAGLYCOLYSIS-PWY, GLYCOLYSIS, PWY66-400, PWY-1042, PWY-5484: 2, 2
- phenylethylamine degradation I: 2, 4
- superoxide radicals degradation: 2, 3
- pyruvate fermentation to (R)-acetoin I: 2, 1
- L-valine biosynthesis: 2, 3
- GDP-mannose biosynthesis: 2, 3
- BETSYN-PWY, CHOLINE-BETAINE-ANA-PWY: 2, 7
- choline degradation II: 2, 1
- PWY-3341, PWY-4981, ARG-PRO-PWY, PROSYN-PWY: 2, 1
- citrate degradation: 2, 1
- SALVADEHYPOX-PWY, PWY-6609, PWY0-1296: 2, 5
- gamma-linolenate biosynthesis II (animals): 2, 4
- L-threonine biosynthesis: 2, 2
- METHIONINE-DEG1-PWY, PWY-5041: 2, 1
- 3-dehydroquinate biosynthesis I: 2, 4
- pseudouridine degradation: 2, 3
- NAD salvage pathway IV (from nicotinamide riboside): 2, 2
- CDP-diacylglycerol biosynthesis II: 2, 3
- TRIGLSYN-PWY, PWY-5667: 2, 4
- PWY-6693, PWY-4101: 2, 1
- glutathione biosynthesis: 2, 2
- ribitol degradation: 2, 2
- PWY0-1319, PWY-5667: 2, 3
- assimilatory sulfate reduction I: 2, 3
- L-tyrosine biosynthesis I: 2, 3
- L-proline biosynthesis II (from arginine): 2, 0
- methylglyoxal degradation V: 2, 9
- pyrimidine deoxyribonucleotides biosynthesis from CTP: 2, 2
- tRNA splicing I: 2, 0
- PWY-6614, 1CMET2-PWY: 2, 3
- ceramide degradation: 2, 2
- glutaminyl-tRNAgln biosynthesis via transamidation: 2, 2
- L-homocysteine biosynthesis: 2, 3
- superpathway of linalool biosynthesis: 2, 0
- glutathione-peroxide redox reactions: 2, 1
- PWY4FS-7, PWY4FS-8: 2, 2
- phosphatidylethanolamine biosynthesis I: 2, 3
- xylitol degradation: 2, 3
- homocysteine and cysteine interconversion: 2, 4
- gluconeogenesis I: 2, 2
- sucrose degradation II (sucrose synthase): 2, 1
- sucrose biosynthesis I (from photosynthesis): 2, 0
- PWY0-1466, PWY0-1182: 2, 4
- ARGSYNBSUB-PWY, PWY-7400: 2, 2
- ARGSYNBSUB-PWY, PWY-7400, PWY-5686: 2, 3
- chitin degradation II (Vibrio): 2, 1
- PYRIDNUCSAL-PWY, PWY-5653: 2, 2
- HOMOCYSDEGR-PWY, ILEUSYN-PWY: 2, 0
- methylsalicylate degradation: 2, 2
- PWY-7185, PWY-7176: 2, 1
- D-myo-inositol-5-phosphate metabolism: 2, 0
- Manually-Added-TrnsprtRXNs, Carnitine Shuttle: 2, 1
- PWY-5994, Manually-Added-RXNs: 2, 1
- lanosterol biosynthesis: 1, 1
- UDP-alpha-D-galactose biosynthesis: 1, 2
- ANAGLYCOLYSIS-PWY, GLUCOSE1PMETAB-PWY, GLYCOCAT-PWY, PWY0-1182: 1, 2
- PWY-901, PWY-5386: 1, 0
- cellulose and hemicellulose degradation (cellulolosome): 1, 1
- PWY3O-210, PWY0-1305: 1, 3
- ILEUDEG-PWY, LEU-DEG2-PWY, PWY-5046, VALDEG-PWY: 1, 3
- PWY-3561, PWY3O-450, PWY-7367: 1, 1
- ethanol degradation I: 1, 3
- PWY-7417, PWY-7411: 1, 1
- molybdenum cofactor sulfulylation (eukaryotes): 1, 1
- PWY-6693, PWY-3801, PWY-621, PWY-4101: 1, 1
- PWY66-21, PWY0-1313, PWY-7118, PWY66-162: 1, 2
- PWY-5483, PWY-5535: 1, 1
- mevalonate degradation: 1, 1
- TCA cycle III (animals): 1, 2
- PWY-3561, LIPASYN-PWY: 1, 1
- trehalose biosynthesis II: 1, 0
- trehalose biosynthesis I: 1, 1
- PWY-5938, VALSYN-PWY: 1, 2
- PWY-5177, PWY-7401, PWY-922: 1, 1
- PWY-7210, PWY-7184, PWY-7185: 1, 31
- ARGSYNBSUB-PWY, PWY-7400, CITRULBIO-PWY, PWY-4981, CITRULLINE-DEG-PWY: 1, 1
- S-methyl-5'-thioadenosine degradation II: 1, 1
- indole-3-acetate biosynthesis V (bacteria and fungi): 1, 1
- ethanol degradation IV: 1, 1
- GLUTSYN-PWY, GLUTAMINEFUM-PWY: 1, 1
- SALVPURINE2-PWY, PWY0-1296: 1, 2
- P121-PWY, PWY-6609, PWY0-1296: 1, 2
- purine ribonucleosides degradation: 1, 2
- PWY-723, PWY-5675: 1, 1
- long-chain fatty acid activation: 1, 4
- D-gluconate degradation: 1, 1
- nitrate reduction V (assimilatory): 1, 1
- nitrate reduction II (assimilatory): 1, 1
- phosphatidylcholine biosynthesis I: 1, 1
- thioredoxin pathway: 1, 1
- zymosterol biosynthesis: 1, 1
- PWY-901: 1, 1
- L-alanine degradation II (to D-lactate): 1, 1
- cyclopropane fatty acid (CFA) biosynthesis: 1, 3
- PWY490-3, GLUTSYNIII-PWY, PWY-5675, GLUTSYN-PWY, GLUTAMINEFUM-PWY: 1, 3
- D-malate degradation: 1, 1
- PRPP biosynthesis: 1, 2
- PWY66-398, PWY-5690: 1, 3
- PWY-6613, PWY-6121: 1, 2
- adenine and adenosine salvage III: 1, 0
- xanthine and xanthosine salvage: 1, 0
- PWY-6605, P121-PWY: 1, 1
- TCA cycle I (prokaryotic): 1, 1
- CITRULBIO-PWY, PWY-3341, ARGININE-SYN4-PWY, PWY-6922, ARGASEDEG-PWY, PWY-4981, ARG-PRO-PWY: 1, 1
- PWY-7210, PWY-7184, 1CMET2-PWY: 1, 1
- PWY-881, TRESYN-PWY: 1, 2
- PWY-1722, PWY-2201, 1CMET2-PWY: 1, 1
- PWY-1722, PWY-6613, PWY-2201, 1CMET2-PWY: 1, 1
- HSERMETANA-PWY, PWY-5041: 1, 2
- glycerol degradation I: 1, 1
- MALATE-ASPARTATE-SHUTTLE-PWY, ASPARTATESYN-PWY, ASPARTATE-DEG1-PWY: 1, 2
- thiosulfate disproportionation IV (rhodanese): 1, 2
- phenol degradation I (aerobic): 1, 3
- CITRULBIO-PWY, PWY-6922, ARGASEDEG-PWY, ARG-PRO-PWY: 1, 1
- trans, trans-farnesyl diphosphate biosynthesis: 1, 1
- PWY-5123, PWY-922: 1, 1
- PWY-6367, PWY-6351, LIPASYN-PWY: 1, 1
- PWY-3801, PWY-7343: 1, 1
- UDP-alpha-D-xylose biosynthesis: 1, 1
- PWY-381, PWY490-3, GLNSYN-PWY, PWY-5675: 1, 2
- PWY-6367, PWY-6351: 1, 1
- glycerophosphodiester degradation: 1, 1
- urea degradation II: 1, 1
- L-asparagine biosynthesis III (tRNA-dependent): 1, 1
- melibiose degradation: 1, 1
- cephalosporin C biosynthesis: 1, 1
- GLUT-REDOX-PWY, PWY-4081: 1, 2
- PWY-7388, PWY-5966: 1, 1
- PWY-3561, PWY3O-450: 1, 1
- taurine degradation IV: 1, 1
- fatty acid biosynthesis initiation II: 1, 1
- phospholipid remodeling (phosphatidate, yeast): 1, 0
- adenine and adenosine salvage II: 1, 0
- guanosine deoxyribonucleotides de novo biosynthesis II: 1, 1
- adenine and adenosine salvage VI: 1, 1
- adenosine deoxyribonucleotides de novo biosynthesis II: 1, 1
- mitochondrial L-carnitine shuttle: 1, 1
- PWY-6111, Carnitine Shuttle: 1, 3
- PWY-5122, PWY2OL-4, PWY-5123: 1, 1
- PWY-7210, PWY-7184: 1, 2
- glycine biosynthesis III: 1, 1
- PWY-7269, PWY-7279, Non-Electrogenic: 1, 8
- PWY-5083, PWY-3781, Complex I KEGG, Electrogenic: 1, 23
- PWY66-398, TCA, PWY-5690, PWY-7279, PWY-3781, Complex II KEGG: 1, 5
- PWY-6952, PWY-6118, PWY-4261: 1, 1
- PWY-6118, PWY-7411: 1, 1
- oleate biosynthesis II (animals and fungi): 1, 1
- taxiphyllin bioactivation: 1, 3
- cellulose degradation II (fungi): 1, 3
- PWY-5076, LEU-DEG2-PWY, LEUSYN-PWY: 1, 3
- GLUTAMATE-DEG1-PWY, ALACAT2-PWY: 1, 1
- CITRULBIO-PWY, PROUT-PWY, PWY-6922: 1, 0
- PWY-2161, PWY-1722, PWY-2201: 1, 1
- PWY-3341, PWY-6922: 1, 1
- 4-aminobutanoate degradation II: 1, 6
- 4-aminobutanoate degradation I: 1, 6
- PWY-7118, GLUCONEO-PWY: 1, 1
- pyruvate fermentation to acetate III: 1, 0
- GLYOXYLATE-BYPASS, PWY66-398, TCA, PWY-5690, MALATE-ASPARTATE-SHUTTLE-PWY, GLUCONEO-PWY: 1, 2
- GLYCOLYSIS, PWY-5484, SUCSYN-PWY, GLUCONEO-PWY: 1, 1
- GLYCOLYSIS, PWY-5484, GLUCONEO-PWY: 1, 0
- PWY-621, ANAGLYCOLYSIS-PWY, GLYCOLYSIS, SUCSYN-PWY, PWY-5659, GLUCONEO-PWY: 1, 1
- ASPARAGINESYN-PWY, ASPARAGINE-BIOSYNTHESIS: 1, 1
- CITRULBIO-PWY, PWY-7221, GLUTAMINDEG-PWY, PWY-7185, PWY-7176, ARGSYNBSUB-PWY, PWY-7400, PWY-5686, GLUTSYN-PWY, GLUTAMINEFUM-PWY, ASPARAGINE-BIOSYNTHESIS: 1, 9
- PWY-7268, OXIDATIVEPENT-PWY: 1, 1
- L-asparagine biosynthesis I: 1, 1
- PWY-5074, LEU-DEG2-PWY: 1, 1
- UDP-alpha-D-glucuronate biosynthesis (from UDP-glucose): 1, 1
- pyrimidine nucleobases salvage I: 1, 2
- PWY-3801, GLUCOSE1PMETAB-PWY, GLYCOCAT-PWY, PWY-7343, PWY-5941: 1, 1
- PWY-621, GLUCOSE1PMETAB-PWY, PWY-7343: 1, 1
- PWY-6330, PWY-6333, PWY-5486, PWY-7118: 1, 1
- PROUT-PWY, ARGASEDEG-PWY: 1, 1
- CITRULBIO-PWY, PROUT-PWY, PWY-3341, PWY-6922, PWY-4981, ARG-PRO-PWY, PROSYN-PWY: 1, 0
- PWY-7219, Complex V KEGG: 1, 18
- PWY-6537, PWY-6535, PWY-6536: 1, 2
- putrescine biosynthesis III: 1, 1
- SAM-PWY, METHIONINE-DEG1-PWY, PWY-5041: 1, 1
- PWY-2201, 1CMET2-PWY, HSERMETANA-PWY: 1, 0
- homospermidine biosynthesis: 1, 1
- acetyl-CoA biosynthesis III (from citrate): 1, 1
- PWY-2161, PWY-2201, 1CMET2-PWY, GLYSYN-PWY: 1, 1
- TYRSYN, PWY-5886, PWY3O-4108, TYRFUMCAT-PWY: 1, 2
- glyoxylate cycle: 1, 2
- beta-alanine biosynthesis III: 1, 1
- PWY-6075, PWY-2541: 1, 1
- PWY-381, PWY490-3: 1, 1
- PWY-6333, PWY-5486, ETOH-ACETYLCOA-ANA-PWY, PWY66-21, PWY-7118: 1, 8
- cholesterol biosynthesis I: 1, 0
- PWY66-341, PWY66-4: 1, 0
- L-citrulline degradation: 1, 0
- lactose degradation III: 1, 3
- PWY66-21, PWY66-162: 1, 7
- ILEUDEG-PWY, PWY-5078, ILEUSYN-PWY: 1, 3
- PWY-5057, VALDEG-PWY, VALSYN-PWY: 1, 3
- ALANINE-SYN2-PWY, ALANINE-DEG3-PWY, ALACAT2-PWY: 1, 1
- MANNCAT-PWY, PWY-5659: 1, 2
- GLYOXYLATE-BYPASS, PWY-7118: 1, 1
- salicylate degradation I: 1, 2
- NAD/NADP-NADH/NADPH cytosolic interconversion (yeast): 1, 4
- formate oxidation to CO2: 1, 1
- Anaerobic energy metabolism: 1, 1
- pyrimidine deoxyribonucleotide phosphorylation: 1, 0
- Manually-Added-RXNs, SO4ASSIM-PWY: 1, 1
- glutathione-glutaredoxin redox reactions: 1, 0
- Artificial-RXNs, Carnitine Shuttle: 1, 0
- Artificial-RXNs: 1, 0
- Manually-Added-RXNs, CDP-Diacylglycerol-Biosynthesis-I: 1, 0
- Manually-Added-RXNs, Oleate-Biosynthesis-II: 1, 1
- Manually-Added-RXNs, Linoleate-Biosynthesis-II: 1, 1
- GLYOXYLATE-BYPASS, PWY66-398, TCA, PWY-5690, MALATE-ASPARTATE-SHUTTLE-PWY, GLUCONEO-PWY, Manually-Added-RXNs: 1, 1
- Artificial Reaction, Manually-Added-RXNs, Assumes FAD bound to Enzyme in Mitochondrion: 1, 0
- Aerobic_Respiration, Oxidative Phosphorylation, Complex III KEGG: 1, 8
- Aerobic_Respiration, Manually-Added-RXNs, Oxidative Phosphorylation, Complex IV KEGG: 1, 15
- Carbonate Synthesis, Manually-Added-RXNs: 1, 1
- Biomass formation: 1, 0
- Maintenance requirements (non-growth associated): 1, 0

Biomass reaction Artificial reaction - Biomass formation: 0.292 L-alanine + 0.176 L-arginine + 0.09 L-asparagine + 0.16 L-aspartate + 0.029 L-cysteine + 0.123 L-glutamine + 0.148 L-glutamate + 0.178 glycine + 0.072 L-histidine + 0.115 L-isoleucine + 0.248 L-leucine + 0.122 L-lysine + 0.053 L-methionine + 0.089 L-phenylalanine + 0.162 L-proline + 0.279 L-serine + 0.166 L-threonine + 0.032 L-tryptophan + 0.062 L-tyrosine + 0.162 L-valine + 0.07055 AMP + 0.08293 CMP + 0.08293 GMP + 0.07055 UMP + 0.0022 dATP + 0.00259 dCTP + 0.00259 dGTP + 0.0022 dTTP + 0.17393 chitin + 0.2414 ergosterol + 0.13025 a phosphatidylcholine + 0.20633 an L-1-phosphatidyl-ethanolamine + 0.0297 palmitate + 0.0331 stearate + 0.009 oleate + 0.0364 linoleate + 0.0005 alpha-linolenate + 0.317 alpha-D-mannose 6-phosphate + 0.152 alpha-D-galactose + 0.358 alpha-D-glucose + 0.069 alpha-D-ribofuranose + 46.3 ATP + 46.3 H2O => 46.3 ADP + Biomass + 46.3 phosphate